Fatty Acid Metabolism in an organism or community that the file does not name
Subsystem of nanno_CCMP537_ori (svooss/iSO1949_N_oceanica-GEM), a genome-scale metabolic model of an organism or community that the file does not name. It holds 112 reactions and 97 genes.

1. long-chain-CoA synthetase (16:0), EC 6.2.1.3
   ATP + CoA + Hexadecanoate (n-C16:0) => AMP + Diphosphate + hexadecanoyl-CoA  (cytoplasm)
   Genes: NSV4U000284.m.14424 or NSV4U000284.m.14425 or NSV4U000397.m.14662 or NSV4U000397.m.14665 or NSV4U000607.m.15090 or NSV4U001001.m.15786 or NSV4U001514.m.16816 or NSV4U006958.m.24987 or NSV4U007031.m.25093 or NSV4U007208.m.25324 or NSV4U023533.m.42427 or evm.model.NODE_19954_length_56719_cov_39.322945.13 or evm.model.NODE_25114_length_134913_cov_26.304485.26 or evm.model.NODE_3885_length_7721_cov_39.424686.2 or evm.model.NODE_5035_length_104762_cov_45.917507.16 or evm.model.NODE_6224_length_2853_cov_22.218016.1 or evm.model.NODE_799_length_13273_cov_30.081217.6 or evm.model.NODE_992_length_13042_cov_28.418264.2

2. Methylmalonyl-CoA mutase, EC 5.4.99.2
   H+ + (R)-Methylmalonyl-CoA <=> Succinyl-CoA  (cytoplasm)
   Genes: evm.model.NODE_14507_length_122425_cov_25.969965.19

3. 3-oxoacid CoA-transferase (Succinyl-CoA: acetoacetate), EC 2.8.3.5
   Acetoacetyl-CoA + H+ + Succinate <=> Acetoacetate + Succinyl-CoA  (cytoplasm)
   Genes: NSV4U003079.m.19426

4. long-chain-CoA synthetase (14:0)
   ATP + CoA + ttdca => AMP + Diphosphate + tetradecanoyl-CoA  (cytoplasm)
   Genes: NSV4U000284.m.14424 or NSV4U000284.m.14425 or NSV4U000397.m.14662 or NSV4U000397.m.14665 or NSV4U000607.m.15090 or NSV4U001001.m.15786 or NSV4U001514.m.16816 or NSV4U006958.m.24987 or NSV4U007031.m.25093 or NSV4U007208.m.25324 or NSV4U023533.m.42427 or evm.model.NODE_19954_length_56719_cov_39.322945.13 or evm.model.NODE_25114_length_134913_cov_26.304485.26 or evm.model.NODE_3885_length_7721_cov_39.424686.2 or evm.model.NODE_5035_length_104762_cov_45.917507.16 or evm.model.NODE_6224_length_2853_cov_22.218016.1 or evm.model.NODE_799_length_13273_cov_30.081217.6 or evm.model.NODE_992_length_13042_cov_28.418264.2

5. long-chain-CoA synthetase (161(9Z))
   ATP + CoA + Hexadecenoate (16:1(9Z)) => AMP + Diphosphate + (9Z)-hexadecenoyl-CoA  (cytoplasm)
   Genes: NSV4U000284.m.14424 or NSV4U000284.m.14425 or NSV4U000397.m.14662 or NSV4U000397.m.14665 or NSV4U000607.m.15090 or NSV4U001001.m.15786 or NSV4U001514.m.16816 or NSV4U006958.m.24987 or NSV4U007031.m.25093 or NSV4U007208.m.25324 or NSV4U023533.m.42427 or evm.model.NODE_19954_length_56719_cov_39.322945.13 or evm.model.NODE_25114_length_134913_cov_26.304485.26 or evm.model.NODE_3885_length_7721_cov_39.424686.2 or evm.model.NODE_5035_length_104762_cov_45.917507.16 or evm.model.NODE_6224_length_2853_cov_22.218016.1 or evm.model.NODE_799_length_13273_cov_30.081217.6 or evm.model.NODE_992_length_13042_cov_28.418264.2

6. long-chain-CoA synthetase (16:2)
   ATP + CoA + hexadecadienoate => AMP + Diphosphate + Hexadecadienoyl-CoA  (cytoplasm)
   Genes: NSV4U000284.m.14424 or NSV4U000397.m.14662 or NSV4U000397.m.14665 or NSV4U000607.m.15090 or NSV4U001001.m.15786 or NSV4U001514.m.16816 or NSV4U006958.m.24987 or NSV4U007031.m.25093 or NSV4U007208.m.25324 or NSV4U023533.m.42427 or evm.model.NODE_19954_length_56719_cov_39.322945.13 or evm.model.NODE_25114_length_134913_cov_26.304485.26 or evm.model.NODE_3885_length_7721_cov_39.424686.2 or evm.model.NODE_5035_length_104762_cov_45.917507.16 or evm.model.NODE_6224_length_2853_cov_22.218016.1 or evm.model.NODE_799_length_13273_cov_30.081217.6 or evm.model.NODE_992_length_13042_cov_28.418264.2

7. long-chain-CoA synthetase (16:2)
   linoleate + atp + coa => linolenoyl-CoA + amp + ppi  (endoplasmic_reticulum)
   Genes: NSV4U000284.m.14424 or NSV4U000397.m.14662 or NSV4U000397.m.14665 or NSV4U000607.m.15090 or NSV4U001001.m.15786 or NSV4U001514.m.16816 or NSV4U006958.m.24987 or NSV4U007031.m.25093 or NSV4U007208.m.25324 or NSV4U023533.m.42427 or evm.model.NODE_19954_length_56719_cov_39.322945.13 or evm.model.NODE_25114_length_134913_cov_26.304485.26 or evm.model.NODE_3885_length_7721_cov_39.424686.2 or evm.model.NODE_5035_length_104762_cov_45.917507.16 or evm.model.NODE_6224_length_2853_cov_22.218016.1 or evm.model.NODE_799_length_13273_cov_30.081217.6 or evm.model.NODE_992_length_13042_cov_28.418264.2

8. glycerol-3-phosphate: acyl-coa acyltransferase (18:2)
   linolenoyl-CoA + glyc3p => coa + linolenoyl-glycerol-3-phosphate  (endoplasmic_reticulum)
   Genes: NSV4U003861.m.20635 or evm.model.NODE_13329_length_8810_cov_35.548580.1 or evm.model.NODE_9573_length_63558_cov_31.496885.7 or evm.model.NODE_9573_length_63558_cov_31.496885.8

9. long-chain-CoA synthetase (16:2)
   atp + coa + alpha-linolenate => amp + ppi + linolenoyl-CoA  (endoplasmic_reticulum)
   Genes: NSV4U000284.m.14424 or NSV4U000397.m.14662 or NSV4U000397.m.14665 or NSV4U000607.m.15090 or NSV4U001001.m.15786 or NSV4U001514.m.16816 or NSV4U006958.m.24987 or NSV4U007031.m.25093 or NSV4U007208.m.25324 or NSV4U023533.m.42427 or evm.model.NODE_19954_length_56719_cov_39.322945.13 or evm.model.NODE_25114_length_134913_cov_26.304485.26 or evm.model.NODE_3885_length_7721_cov_39.424686.2 or evm.model.NODE_5035_length_104762_cov_45.917507.16 or evm.model.NODE_6224_length_2853_cov_22.218016.1 or evm.model.NODE_799_length_13273_cov_30.081217.6 or evm.model.NODE_992_length_13042_cov_28.418264.2

10. glycerol-3-phosphate: acyl-coa acyltransferase (18:3)
   linolenoyl-CoA + glyc3p => coa + alpha-linolenoyl-glycerol-3-phosphate  (endoplasmic_reticulum)
   Genes: NSV4U003861.m.20635 or evm.model.NODE_13329_length_8810_cov_35.548580.1 or evm.model.NODE_9573_length_63558_cov_31.496885.7 or evm.model.NODE_9573_length_63558_cov_31.496885.8

11. long-chain-CoA synthetase (16:2)
   atp + coa + Di-homo-gamma-linolenate => amp + ppi + di-homo-gamma-linolenoyl-CoA  (endoplasmic_reticulum)
   Genes: NSV4U000284.m.14424 or NSV4U000397.m.14662 or NSV4U000397.m.14665 or NSV4U000607.m.15090 or NSV4U001001.m.15786 or NSV4U001514.m.16816 or NSV4U006958.m.24987 or NSV4U007031.m.25093 or NSV4U007208.m.25324 or NSV4U023533.m.42427 or evm.model.NODE_19954_length_56719_cov_39.322945.13 or evm.model.NODE_25114_length_134913_cov_26.304485.26 or evm.model.NODE_3885_length_7721_cov_39.424686.2 or evm.model.NODE_5035_length_104762_cov_45.917507.16 or evm.model.NODE_6224_length_2853_cov_22.218016.1 or evm.model.NODE_799_length_13273_cov_30.081217.6 or evm.model.NODE_992_length_13042_cov_28.418264.2

12. glycerol-3-phosphate: acyl-coa acyltransferase (20:3)
   di-homo-gamma-linolenoyl-CoA + glyc3p => coa + di-homo-gamma-linolenoyl-glycerol-3-phosphate  (endoplasmic_reticulum)
   Genes: NSV4U003861.m.20635 or evm.model.NODE_13329_length_8810_cov_35.548580.1 or evm.model.NODE_9573_length_63558_cov_31.496885.7 or evm.model.NODE_9573_length_63558_cov_31.496885.8

13. long-chain-CoA synthetase (20:4), EC 6.2.1.15
   atp + coa + ara => amp + ppi + arachidonoyl-CoA (204)  (endoplasmic_reticulum)
   Genes: NSV4U000284.m.14424 or NSV4U000397.m.14662 or NSV4U000397.m.14665 or NSV4U000607.m.15090 or NSV4U001001.m.15786 or NSV4U001514.m.16816 or NSV4U006958.m.24987 or NSV4U007031.m.25093 or NSV4U007208.m.25324 or NSV4U023533.m.42427 or evm.model.NODE_19954_length_56719_cov_39.322945.13 or evm.model.NODE_25114_length_134913_cov_26.304485.26 or evm.model.NODE_3885_length_7721_cov_39.424686.2 or evm.model.NODE_5035_length_104762_cov_45.917507.16 or evm.model.NODE_6224_length_2853_cov_22.218016.1 or evm.model.NODE_799_length_13273_cov_30.081217.6 or evm.model.NODE_992_length_13042_cov_28.418264.2

14. glycerol-3-phosphate: acyl-coa acyltransferase (20:4)
   arachidonoyl-CoA (204) + glyc3p => coa + arachidonoyl-glycerol-3-phosphate  (endoplasmic_reticulum)
   Genes: NSV4U003861.m.20635 or evm.model.NODE_13329_length_8810_cov_35.548580.1 or evm.model.NODE_9573_length_63558_cov_31.496885.7 or evm.model.NODE_9573_length_63558_cov_31.496885.8

15. long-chain-CoA synthetase (20:5)
   atp + coa + epa => amp + ppi + icosapentaenoyl-CoA  (endoplasmic_reticulum)
   Genes: NSV4U000284.m.14424 or NSV4U000397.m.14662 or NSV4U000397.m.14665 or NSV4U000607.m.15090 or NSV4U001001.m.15786 or NSV4U001514.m.16816 or NSV4U006958.m.24987 or NSV4U007031.m.25093 or NSV4U007208.m.25324 or NSV4U023533.m.42427 or evm.model.NODE_19954_length_56719_cov_39.322945.13 or evm.model.NODE_25114_length_134913_cov_26.304485.26 or evm.model.NODE_3885_length_7721_cov_39.424686.2 or evm.model.NODE_5035_length_104762_cov_45.917507.16 or evm.model.NODE_6224_length_2853_cov_22.218016.1 or evm.model.NODE_799_length_13273_cov_30.081217.6 or evm.model.NODE_992_length_13042_cov_28.418264.2

16. glycerol-3-phosphate: acyl-coa acyltransferase (20:5)
   icosapentaenoyl-CoA + glyc3p => coa + icosapentanoyl-glycerol-3-phosphate  (endoplasmic_reticulum)
   Genes: NSV4U003861.m.20635 or evm.model.NODE_13329_length_8810_cov_35.548580.1 or evm.model.NODE_9573_length_63558_cov_31.496885.7 or evm.model.NODE_9573_length_63558_cov_31.496885.8

17. glycerol-3-phosphate: acyl-coa acyltransferase (14:0)
   tetradecanoyl-CoA + glyc3p => coa + tetradecanoyl-glycerol-3-phosphate  (endoplasmic_reticulum)
   Genes: NSV4U003861.m.20635 or evm.model.NODE_13329_length_8810_cov_35.548580.1 or evm.model.NODE_9573_length_63558_cov_31.496885.7 or evm.model.NODE_9573_length_63558_cov_31.496885.8

18. glycerol-3-phosphate: acyl-coa acyltransferase (16:0)
   hexadecanoyl-CoA + glyc3p => coa + hexadecanoyl-glycerol-3-phosphate  (endoplasmic_reticulum)
   Genes: NSV4U003861.m.20635 or evm.model.NODE_13329_length_8810_cov_35.548580.1 or evm.model.NODE_9573_length_63558_cov_31.496885.7 or evm.model.NODE_9573_length_63558_cov_31.496885.8

19. glycerol-3-phosphate: acyl-coa acyltransferase (16:1)
   (9Z)-hexadecenoyl-CoA + glyc3p => coa + hexadecenoyl-glycerol-3-phosphate  (endoplasmic_reticulum)
   Genes: NSV4U003861.m.20635 or evm.model.NODE_13329_length_8810_cov_35.548580.1 or evm.model.NODE_9573_length_63558_cov_31.496885.7 or evm.model.NODE_9573_length_63558_cov_31.496885.8

20. glycerol-3-phosphate: acyl-coa acyltransferase (16:2)
   Hexadecadienoyl-CoA + glyc3p => coa + hexadecadienoyl-glycerol-3-phosphate  (endoplasmic_reticulum)
   Genes: NSV4U003861.m.20635 or evm.model.NODE_13329_length_8810_cov_35.548580.1 or evm.model.NODE_9573_length_63558_cov_31.496885.7 or evm.model.NODE_9573_length_63558_cov_31.496885.8

21. glycerol-3-phosphate: acyl-coa acyltransferase (18:0)
   ocdccoa + glyc3p => coa + octadecanoyl-glycerol-3-phosphate  (endoplasmic_reticulum)
   Genes: NSV4U003861.m.20635 or evm.model.NODE_13329_length_8810_cov_35.548580.1 or evm.model.NODE_9573_length_63558_cov_31.496885.7 or evm.model.NODE_9573_length_63558_cov_31.496885.8

22. glycerol-3-phosphate: acyl-coa acyltransferase (18:1(11Z))
   ocdcecoa + glyc3p => coa + octadecenoyl-glycerol-3-phosphate  (endoplasmic_reticulum)
   Genes: NSV4U003861.m.20635 or evm.model.NODE_13329_length_8810_cov_35.548580.1 or evm.model.NODE_9573_length_63558_cov_31.496885.7 or evm.model.NODE_9573_length_63558_cov_31.496885.8

23. glycerol-3-phosphate: acyl-coa acyltransferase (18:1(9Z))
   ocdce9coa + glyc3p => coa + octadecenoyl-glycerol-3-phosphate  (endoplasmic_reticulum)
   Genes: NSV4U003861.m.20635 or evm.model.NODE_13329_length_8810_cov_35.548580.1 or evm.model.NODE_9573_length_63558_cov_31.496885.7 or evm.model.NODE_9573_length_63558_cov_31.496885.8

24. acyl-Coa-carboxylase
   malcoa + pi + adp => atp + accoa + hco3  (endoplasmic_reticulum)
   Genes: NSV4U000012.m.13791 or NSV4U000018.m.13798 or NSV4U000019.m.13807 or NSV4U019452.m.36368 or NSV4U022538.m.40352 or NSV4U022543.m.40362 or NSV4U022665.m.40577 or evm.model.NODE_17893_length_7265_cov_38.890984.1 or evm.model.NODE_17893_length_7265_cov_38.890984.2 or evm.model.NODE_18000_length_2907_cov_21.495012.1 or evm.model.NODE_8039_length_2034_cov_45.046215.2

25. beta-ketoacyl-[acp]-synthase
   accoa + malACP => coa + co2 + actACP  (endoplasmic_reticulum)
   Genes: NSV4U011321.m.30190 or NSV4U021783.m.38966

26. oleoyl-lipid-12-desaturase
   2 H+ + O2 + octadecenoate (18:1(9Z)) => 2 H2O + linoleate  (H)

27. linolenoyl-lipid-15-desaturase
   2 H+ + O2 + linoleate => 2 H2O + linolenate  (H)

28. linoleoyl-CoA synthase
   ATP + CoA + linolenate => AMP + H+ + Diphosphate + alpha-Linolenoyl-CoA  (H)
   Genes: NSV4U000284.m.14424 or NSV4U000284.m.14425 or NSV4U000397.m.14662 or NSV4U000397.m.14665 or NSV4U000607.m.15090 or NSV4U001001.m.15786 or NSV4U001514.m.16816 or NSV4U006958.m.24987 or NSV4U007031.m.25093 or NSV4U007208.m.25324 or NSV4U023533.m.42427 or evm.model.NODE_19954_length_56719_cov_39.322945.13 or evm.model.NODE_25114_length_134913_cov_26.304485.26 or evm.model.NODE_3885_length_7721_cov_39.424686.2 or evm.model.NODE_5035_length_104762_cov_45.917507.16 or evm.model.NODE_6224_length_2853_cov_22.218016.1 or evm.model.NODE_799_length_13273_cov_30.081217.6 or evm.model.NODE_992_length_13042_cov_28.418264.2

29. 3-oxo-icosatrienoyl-CoA-synthase
   Malonyl-CoA + alpha-Linolenoyl-CoA => CO2 + CoA + 3-oxo-icosatrienoyl-CoA  (H)
   Genes: NSV4U001089.m.15961 or NSV4U001270.m.16336 or NSV4U002365.m.18260 or NSV4U003278.m.19744 or NSV4U003804.m.20550 or NSV4U006018.m.23777 or NSV4U006232.m.24037 or NSV4U007493.m.25688 or NSV4U019409.m.36342 or evm.model.NODE_11645_length_5245_cov_35.601143.2 or evm.model.NODE_663_length_3863_cov_31.181725.2 or evm.model.NODE_7140_length_356400_cov_29.455339.46 or evm.model.NODE_792_length_39871_cov_27.839382.3 or evm.model.NODE_8751_length_68855_cov_29.281389.17

30. 3-oxoacyl-[acp]-reductase
   H+ + NADPH + 3-oxo-icosatrienoyl-CoA => NADP+ + 3R-hydroxy-icosatrienoyl-CoA  (H)
   Genes: NSV4U002495.m.18443 or NSV4U002495.m.18445 or NSV4U006165.m.23961 or NSV4U006398.m.24271 or evm.model.NODE_6670_length_140031_cov_35.263058.16

31. (3R)-3-hydroxyacyl-CoA-dehydratase
   3R-hydroxy-icosatrienoyl-CoA => H2O + icosatrienoyl-2-enoyl-CoA  (H)

32. 3-oxoacyl-CoA-synthase
   H+ + NADH + icosatrienoyl-2-enoyl-CoA => NAD+ + (11Z,14Z,17Z)-icosa-11,14,17-trienoyl-CoA  (H)
   Genes: NSV4U011864.m.30679

33. trienoyl-transferase
   H2O + (11Z,14Z,17Z)-icosa-11,14,17-trienoyl-CoA => CoA + H+ + (11Z,14Z,17Z)-icosatrienoate  (H)
   Genes: NSV4U001055.m.15901 or NSV4U001527.m.16843 or NSV4U001812.m.17309 or NSV4U001824.m.17333 or NSV4U003285.m.19758 or NSV4U003285.m.19759 or NSV4U007208.m.25320 or NSV4U014218.m.32767 or evm.model.NODE_5746_length_133249_cov_26.729649.25

34. icosatetraenoyl-lipid-8-desaturase
   2 H+ + O2 + (11Z,14Z,17Z)-icosatrienoate => 2 H2O + icosatetraenoate  (H)
   Genes: evm.model.NODE_1733_length_47506_cov_33.330063.12

35. icosatetraenoyl-lipid-5-desaturase
   2 H+ + O2 + icosatetraenoate => 2 H2O + icosapentaenoate  (H)

36. 1-acylglycerophosphocholine O-acyltransferase (205)
   ATP + CoA + icosapentaenoate => AMP + H+ + Diphosphate + icosapentanoyl-CoA  (H)
   Genes: NSV4U001055.m.15901 or NSV4U001527.m.16843 or NSV4U001812.m.17309 or NSV4U001824.m.17333 or NSV4U003285.m.19758 or NSV4U003285.m.19759 or NSV4U007208.m.25320 or NSV4U014218.m.32767 or evm.model.NODE_5746_length_133249_cov_26.729649.25

37. glycerol-3-phosphate: acyl-coa acyltransferase (20:5)
   Glycerol 3-phosphate + icosapentanoyl-CoA => CoA + icosapentanoyl-glycerol-3-phosphate  (H)
   Genes: NSV4U003861.m.20635 or evm.model.NODE_13329_length_8810_cov_35.548580.1 or evm.model.NODE_9573_length_63558_cov_31.496885.7 or evm.model.NODE_9573_length_63558_cov_31.496885.8

38. icosapentanoyl-CoA hydrolase
   H2O + icosapentanoyl-CoA => CoA + H+ + icosapentaenoate  (H)
   Genes: NSV4U003258.m.19722

39. glycerol-3-phosphate: acyl-coa acyltransferase (20:3)
   Glycerol 3-phosphate + (11Z,14Z,17Z)-icosa-11,14,17-trienoyl-CoA => CoA + di-homo-gamma-linolenoyl-glycerol-3-phosphate  (H)
   Genes: NSV4U003861.m.20635 or evm.model.NODE_13329_length_8810_cov_35.548580.1 or evm.model.NODE_9573_length_63558_cov_31.496885.7 or evm.model.NODE_9573_length_63558_cov_31.496885.8

40. linolenoyl-lipid-6-desaturase
   2 H+ + O2 + linoleate => 2 H2O + gamma-linolenic acid  (H)

41. gamma-Linolenic acid:CoA ligase (AMP-forming)
   ATP + CoA + gamma-linolenic acid => AMP + H+ + Diphosphate + gamma-linolenoyl-CoA  (H)
   Genes: NSV4U004358.m.21367

42. 3-oxo-dihomo gamma-linolenoyl-CoA synthase
   Malonyl-CoA + gamma-linolenoyl-CoA => CO2 + CoA + 3-oxo-dihomo gamma linolenoyl-CoA  (H)
   Genes: NSV4U001814.m.17312 or NSV4U002376.m.18276 or NSV4U002824.m.18976 or NSV4U003318.m.19793 or NSV4U004358.m.21367 or NSV4U006025.m.23789 or NSV4U008504.m.27029 or NSV4U015697.m.33979 or evm.model.NODE_1558_length_29921_cov_29.411249.3 or evm.model.NODE_21776_length_102605_cov_24.467833.24 or evm.model.NODE_4302_length_54665_cov_28.209127.16 or evm.model.NODE_5067_length_4919_cov_49.158772.1

43. 3-oxo gamma-linolenoyl-CoA reductase
   H+ + NADPH + 3-oxo-dihomo gamma linolenoyl-CoA => NADP+ + 3R-hydroxy-dihomo gamma linolenoyl-CoA  (H)
   Genes: NSV4U002495.m.18443 or NSV4U002495.m.18445 or NSV4U006165.m.23961 or NSV4U006398.m.24271 or evm.model.NODE_6670_length_140031_cov_35.263058.16

44. (3R)-3-hydroxy-gamma-linolenoyl-CoA dehydratase
   3R-hydroxy-dihomo gamma linolenoyl-CoA => H2O + (2E,8Z,11Z,14Z)-icosatetraenoyl-Coa  (H)

45. (2E,8Z,11Z,14Z-icosatetraenoyl-CoA reductase)
   H+ + NADH + (2E,8Z,11Z,14Z)-icosatetraenoyl-Coa => NAD+ + di-homo-gamma-linolenoyl-CoA  (H)
   Genes: NSV4U011864.m.30679

46. 1-acylglycerophosphocholine O-acyltransferase
   H2O + di-homo-gamma-linolenoyl-CoA => CoA + H+ + dihomo gamma-linolenate  (H)
   Genes: NSV4U001055.m.15901 or NSV4U001527.m.16843 or NSV4U001812.m.17309 or NSV4U001824.m.17333 or NSV4U003285.m.19758 or NSV4U003285.m.19759 or NSV4U007208.m.25320 or NSV4U014218.m.32767 or evm.model.NODE_5746_length_133249_cov_26.729649.25

47. acyl-lipid(183) desaturase
   2 H+ + O2 + dihomo gamma-linolenate => 2 H2O + arachidonate  (H)

48. 1-acylglycerophosphocholine O-acyltransferase (204)
   ATP + CoA + arachidonate => AMP + H+ + Diphosphate + arachidonoyl-CoA  (H)
   Genes: NSV4U001055.m.15901 or NSV4U001527.m.16843 or NSV4U001812.m.17309 or NSV4U001824.m.17333 or NSV4U003285.m.19758 or NSV4U003285.m.19759 or NSV4U007208.m.25320 or NSV4U014218.m.32767 or evm.model.NODE_5746_length_133249_cov_26.729649.25

49. glycerol-3-phosphate: acyl-coa acyltransferase (20:4)
   Glycerol 3-phosphate + arachidonoyl-CoA => CoA + arachidonate-glycerol-3-phosphate  (H)
   Genes: NSV4U003861.m.20635 or evm.model.NODE_13329_length_8810_cov_35.548580.1 or evm.model.NODE_9573_length_63558_cov_31.496885.7 or evm.model.NODE_9573_length_63558_cov_31.496885.8

50. icosatetranoyl-CoA hydrolase
   H2O + arachidonoyl-CoA => CoA + H+ + arachidonate  (H)
   Genes: NSV4U003258.m.19722

51. glycerol-3-phosphate: acyl-coa acyltransferase (18:3)
   Glycerol 3-phosphate + gamma-linolenoyl-CoA => CoA + alpha-linolenoyl-glycerol-3-phosphate  (H)
   Genes: NSV4U003861.m.20635 or evm.model.NODE_13329_length_8810_cov_35.548580.1 or evm.model.NODE_9573_length_63558_cov_31.496885.7 or evm.model.NODE_9573_length_63558_cov_31.496885.8

52. linolenoyl-CoA hydrolase
   H2O + gamma-linolenoyl-CoA => CoA + H+ + gamma-linolenic acid  (H)
   Genes: NSV4U003258.m.19722

53. 3-oxoacyl-[acyl-carrier-protein] synthase (n-C10:0)
   Malonyl-[acyl-carrier protein] + Octanoyl-ACP (n-C8:0ACP) => 3-Oxodecanoyl-[acyl-carrier protein] + acyl carrier protein + CO2  (H)
   Genes: NSV4U011321.m.30190 or NSV4U021783.m.38966 or NSV4U000030.m.13827 or NSV4U000103.m.13995 or NSV4U000284.m.14422 or NSV4U000542.m.14951 or NSV4U004604.m.21727 or evm.model.NODE_11837_length_92417_cov_28.714565.1 or evm.model.NODE_2819_length_78318_cov_27.980183.14

54. 3-oxoacyl-[acyl-carrier-protein] synthase (n-C12:0)
   Decanoyl-ACP (n-C10:0ACP) + Malonyl-[acyl-carrier protein] => 3-Oxododecanoyl-[acyl-carrier protein] + acyl carrier protein + CO2  (H)
   Genes: NSV4U011321.m.30190 or NSV4U021783.m.38966 or NSV4U000030.m.13827 or NSV4U000103.m.13995 or NSV4U000284.m.14422 or NSV4U000542.m.14951 or NSV4U004604.m.21727 or evm.model.NODE_11837_length_92417_cov_28.714565.1 or evm.model.NODE_2819_length_78318_cov_27.980183.14

55. 3-oxoacyl-[acyl-carrier-protein] synthase (n-C14:0)
   Dodecanoyl-ACP (n-C12:0ACP) + Malonyl-[acyl-carrier protein] => 3-Oxotetradecanoyl-[acyl-carrier protein] + acyl carrier protein + CO2  (H)
   Genes: NSV4U011321.m.30190 or NSV4U021783.m.38966 or NSV4U000030.m.13827 or NSV4U000103.m.13995 or NSV4U000284.m.14422 or NSV4U000542.m.14951 or NSV4U004604.m.21727 or evm.model.NODE_11837_length_92417_cov_28.714565.1 or evm.model.NODE_2819_length_78318_cov_27.980183.14

56. 3-oxoacyl-[acyl-carrier-protein] synthase (n-C16:0)
   Malonyl-[acyl-carrier protein] + Myristoyl-ACP (n-C14:0ACP) => 3-Oxohexadecanoyl-[acyl-carrier protein] + acyl carrier protein + CO2  (H)
   Genes: NSV4U011321.m.30190 or NSV4U021783.m.38966 or NSV4U000030.m.13827 or NSV4U000103.m.13995 or NSV4U000284.m.14422 or NSV4U000542.m.14951 or NSV4U004604.m.21727 or evm.model.NODE_11837_length_92417_cov_28.714565.1 or evm.model.NODE_2819_length_78318_cov_27.980183.14

57. 3-oxoacyl-[acyl-carrier-protein] synthase (n-C6:0)
   Butyryl-ACP (n-C4:0ACP) + Malonyl-[acyl-carrier protein] => 3-Oxohexanoyl-[acyl-carrier protein] + acyl carrier protein + CO2  (H)
   Genes: NSV4U011321.m.30190 or NSV4U021783.m.38966 or NSV4U000030.m.13827 or NSV4U000103.m.13995 or NSV4U000284.m.14422 or NSV4U000542.m.14951 or NSV4U004604.m.21727 or evm.model.NODE_11837_length_92417_cov_28.714565.1 or evm.model.NODE_2819_length_78318_cov_27.980183.14

58. 3-oxoacyl-[acyl-carrier-protein] synthase (n-C8:0)
   Hexanoyl-ACP (n-C6:0ACP) + Malonyl-[acyl-carrier protein] => 3-Oxooctanoyl-[acyl-carrier protein] + acyl carrier protein + CO2  (H)
   Genes: NSV4U011321.m.30190 or NSV4U021783.m.38966 or NSV4U000030.m.13827 or NSV4U000103.m.13995 or NSV4U000284.m.14422 or NSV4U000542.m.14951 or NSV4U004604.m.21727 or evm.model.NODE_11837_length_92417_cov_28.714565.1 or evm.model.NODE_2819_length_78318_cov_27.980183.14

59. (S)-3-Hydroxybutanoyl-CoA hydro-lyase
   H2O + b2coa <=> (S)-3-Hydroxybutanoyl-CoA  (H)
   Genes: NSV4U011864.m.30679

60. 3-hydroxyacyl-CoA dehydrogenase (C4:0)
   NAD+ + (S)-3-Hydroxybutanoyl-CoA <=> H+ + NADH + Acetoacetyl-CoA  (H)
   Genes: NSV4U002422.m.18347

61. Acetyl-CoA:acetyl-CoA C-acetyltransferase
   CoA + Acetoacetyl-CoA <=> 2 Acetyl-CoA  (H)
   Genes: evm.model.NODE_6174_length_37662_cov_30.976820.4 or NSV4U012047.m.30864

62. butanoyl-CoA:acetyl-CoA C-butanoyltransferase
   Acetyl-CoA + btcoa => CoA + 3ohcoa  (H)
   Genes: evm.model.NODE_6174_length_37662_cov_30.976820.4 or NSV4U012047.m.30864

63. 3-hydroxyacyl-CoA dehydrogenase (C6:0)
   H+ + NADH + 3ohcoa <=> NAD+ + 3hhcoa  (H)
   Genes: evm.model.NODE_4790_length_3560_cov_26.018259.1 or NSV4U002422.m.18347

64. enoyl-CoA hydratase (C6:0)
   3hhcoa <=> H2O + hx2coa  (H)
   Genes: NSV4U002422.m.18347

65. trans-2-enoyl-CoA reductase (NADPH) (C6:0)
   H+ + NADPH + hx2coa => NADP+ + hxcoa  (H)
   Genes: NSV4U011864.m.30679

66. Hexanoyl-CoA:acetyl-CoA C-acyltransferase
   Acetyl-CoA + hxcoa => CoA + 3oocoa  (H)
   Genes: evm.model.NODE_6174_length_37662_cov_30.976820.4 or NSV4U012047.m.30864

67. 3-hydroxyacyl-CoA dehydrogenase (C8:0)
   H+ + NADH + 3oocoa <=> NAD+ + 3hocoa  (H)
   Genes: evm.model.NODE_4790_length_3560_cov_26.018259.1 or NSV4U002422.m.18347

68. enoyl-CoA hydratase (C8:0)
   3hocoa <=> H2O + oc2coa  (H)
   Genes: NSV4U002422.m.18347

69. trans-2-enoyl-CoA reductase (NADPH) (C8:0)
   H+ + NADPH + oc2coa => NADP+ + occoa  (H)
   Genes: NSV4U011864.m.30679

70. Octanoyl-CoA:acetyl-CoA C-acyltransferase
   Acetyl-CoA + occoa => CoA + 3odcoa  (H)
   Genes: evm.model.NODE_6174_length_37662_cov_30.976820.4 or NSV4U012047.m.30864

71. 3-hydroxyacyl-CoA dehydrogenase (C10:0)
   H+ + NADH + 3odcoa <=> NAD+ + 3hdcoa  (H)
   Genes: evm.model.NODE_4790_length_3560_cov_26.018259.1 or NSV4U002422.m.18347

72. enoyl-CoA hydratase (C10:0)
   3hdcoa <=> H2O + dc2coa  (H)
   Genes: NSV4U002422.m.18347

73. trans-2-enoyl-CoA reductase (NADPH) (C10:0)
   H+ + NADPH + dc2coa => NADP+ + dcacoa  (H)
   Genes: NSV4U011864.m.30679

74. Decanoyl-CoA:acetyl-CoA C-acyltransferase
   Acetyl-CoA + dcacoa => CoA + 3oddcoa  (H)
   Genes: evm.model.NODE_6174_length_37662_cov_30.976820.4 or NSV4U012047.m.30864

75. 3-hydroxyacyl-CoA dehydrogenase (C12:0)
   H+ + NADH + 3oddcoa <=> NAD+ + 3hddcoa  (H)
   Genes: evm.model.NODE_4790_length_3560_cov_26.018259.1 or NSV4U002422.m.18347

76. enoyl-CoA hydratase (C12:0)
   3hddcoa <=> H2O + dd2coa  (H)
   Genes: NSV4U002422.m.18347

77. trans-2-enoyl-CoA reductase (NADPH) (C12:0)
   H+ + NADPH + dd2coa => NADP+ + ddcacoa  (H)
   Genes: NSV4U011864.m.30679

78. Lauroyl-CoA:acetyl-CoA C-acyltransferase
   Acetyl-CoA + ddcacoa => CoA + 3otdcoa  (H)
   Genes: evm.model.NODE_6174_length_37662_cov_30.976820.4 or NSV4U012047.m.30864

79. 3-hydroxyacyl-CoA dehydrogenase (C14:0)
   H+ + NADH + 3otdcoa <=> NAD+ + 3htdcoa  (H)
   Genes: evm.model.NODE_4790_length_3560_cov_26.018259.1 or NSV4U002422.m.18347

80. enoyl-CoA hydratase (C14:0)
   3htdcoa <=> H2O + td2coa  (H)
   Genes: NSV4U002422.m.18347

81. trans-2-enoyl-CoA reductase (NADPH) (C14:0)
   H+ + NADPH + td2coa => NADP+ + tdcoa  (H)
   Genes: NSV4U011864.m.30679

82. myristoyl-CoA:acetylCoA C-myristoyltransferase
   Acetyl-CoA + tdcoa => CoA + 3ohdcoa  (H)
   Genes: evm.model.NODE_6174_length_37662_cov_30.976820.4 or NSV4U012047.m.30864

83. 3-hydroxyacyl-CoA dehydrogenase (C16:0)
   H+ + NADH + 3ohdcoa <=> NAD+ + 3hhdcoa  (H)
   Genes: evm.model.NODE_4790_length_3560_cov_26.018259.1 or NSV4U002422.m.18347

84. enoyl-CoA hydratase (C16:0)
   3hhdcoa <=> H2O + hdd2coa  (H)
   Genes: NSV4U002422.m.18347

85. trans-2-enoyl-CoA reductase (NADPH) (C16:0)
   H+ + NADPH + hdd2coa => NADP+ + hexadecanoyl-CoA  (H)
   Genes: NSV4U011864.m.30679

86. acetyl-CoA C-acyltransferase (C18:0)
   Acetyl-CoA + hexadecanoyl-CoA => CoA + 3-Oxooctadecanoyl-CoA  (H)
   Genes: evm.model.NODE_6174_length_37662_cov_30.976820.4 or NSV4U012047.m.30864

87. 3-hydroxyoctadecanoyl-CoA dehydrogenase (C18:0)
   H+ + NADH + 3-Oxooctadecanoyl-CoA <=> NAD+ + 3-Hydroxyoctadecanoyl-CoA  (H)
   Genes: evm.model.NODE_4790_length_3560_cov_26.018259.1 or NSV4U002422.m.18347

88. (S)-Hydroxyoctadecanoyl-CoA hydro-lyase
   3-Hydroxyoctadecanoyl-CoA <=> H2O + (2E)-Octadecenoyl-CoA  (H)
   Genes: NSV4U002422.m.18347

89. trans-2-enoyl-CoA reductase (NADPH) (C18:0)
   H+ + NADPH + (2E)-Octadecenoyl-CoA => NADP+ + Stearoyl-CoA  (H)
   Genes: NSV4U011864.m.30679

90. glycerol-3-phosphate: acyl-coa acyltransferase (18:0)
   Glycerol 3-phosphate + Stearoyl-CoA => octadecanoyl-glycerol-3-phosphate + CoA  (H)
   Genes: NSV4U003861.m.20635 or evm.model.NODE_13329_length_8810_cov_35.548580.1 or evm.model.NODE_9573_length_63558_cov_31.496885.7 or evm.model.NODE_9573_length_63558_cov_31.496885.8

91. glycerol-3-phosphate: acyl-coa acyltransferase (14:0)
   Glycerol 3-phosphate + tdcoa => CoA + tetradecanoyl-glycerol-3-phosphate  (H)
   Genes: NSV4U003861.m.20635 or evm.model.NODE_13329_length_8810_cov_35.548580.1 or evm.model.NODE_9573_length_63558_cov_31.496885.7 or evm.model.NODE_9573_length_63558_cov_31.496885.8

92. tetradecanoyl-CoA hydrolase, EC 3.1.2.2
   H2O + tdcoa => CoA + H+ + tetradecanoate (n-C14:0)  (H)
   Genes: NSV4U003258.m.19722

93. trans-2-enoyl-CoA reductase (NADPH) (C4:0)
   H+ + NADH + b2coa => NAD+ + btcoa  (H)
   Genes: evm.model.NODE_4790_length_3560_cov_26.018259.1 or NSV4U002422.m.18347

94. myristoyl-[acyl-carrier-protein] desaturase (C14:1)
   Oxidized ferredoxin + Myristoyl-ACP (n-C14:0ACP) + 4 NADPH + O2 => Reduced ferredoxin + 2 H2O + 4 NADP+ + tetradecenoyl-acp  (H)
   Genes: evm.model.NODE_7282_length_48863_cov_35.137630.12

95. fatty-acyl-ACP hydrolase (C14:1), EC 3.1.2.14
   H2O + tetradecenoyl-acp => acyl carrier protein + H+ + tetradecenoate  (H)
   Genes: NSV4U005393.m.22929 or NSV4U005701.m.23371 or NSV4U005701.m.23372 or NSV4U014048.m.32578 or evm.model.NODE_13931_length_76375_cov_32.742809.7

96. tetradecenoate:CoA ligase
   ATP + CoA + tetradecenoate => AMP + H+ + Diphosphate + tetradecenoyl-CoA  (H)
   Genes: NSV4U000284.m.14424 or NSV4U000397.m.14662 or NSV4U000397.m.14665 or NSV4U000607.m.15090 or NSV4U001001.m.15786 or NSV4U001514.m.16816 or NSV4U006958.m.24987 or NSV4U007031.m.25093 or NSV4U007208.m.25324 or NSV4U023533.m.42427 or evm.model.NODE_19954_length_56719_cov_39.322945.13 or evm.model.NODE_25114_length_134913_cov_26.304485.26 or evm.model.NODE_3885_length_7721_cov_39.424686.2 or evm.model.NODE_5035_length_104762_cov_45.917507.16 or evm.model.NODE_6224_length_2853_cov_22.218016.1 or evm.model.NODE_799_length_13273_cov_30.081217.6 or evm.model.NODE_992_length_13042_cov_28.418264.2

97. tetradecenoyl-CoA hydrolase
   H2O + tetradecenoyl-CoA => CoA + H+ + tetradecenoate  (H)
   Genes: NSV4U003258.m.19722

98. long-chain acyl-CoA synthetase (18:1(9Z))
   ATP + CoA + octadecenoate (18:1(9Z)) => AMP + H+ + Diphosphate + (9Z)-octadecenoyl-coa  (H)
   Genes: NSV4U000284.m.14424

99. glycerol-3-phosphate: acyl-coa acyltransferase (18:1(9Z))
   Glycerol 3-phosphate + (9Z)-octadecenoyl-coa => octadecenoyl-glycerol-3-phosphate + CoA  (H)
   Genes: NSV4U003861.m.20635 or evm.model.NODE_13329_length_8810_cov_35.548580.1 or evm.model.NODE_9573_length_63558_cov_31.496885.7 or evm.model.NODE_9573_length_63558_cov_31.496885.8

100. long-chain-CoA synthetase (161(9Z))
   ATP + CoA + Hexadecenoate (16:1(9Z)) => AMP + 3 H+ + Diphosphate + (9Z)-hexadecenoyl-CoA  (H)
   Genes: NSV4U000284.m.14424 or NSV4U000284.m.14425 or NSV4U000397.m.14662 or NSV4U000397.m.14665 or NSV4U000607.m.15090 or NSV4U001001.m.15786 or NSV4U001514.m.16816 or NSV4U006958.m.24987 or NSV4U007031.m.25093 or NSV4U007208.m.25324 or NSV4U023533.m.42427 or evm.model.NODE_19954_length_56719_cov_39.322945.13 or evm.model.NODE_25114_length_134913_cov_26.304485.26 or evm.model.NODE_3885_length_7721_cov_39.424686.2 or evm.model.NODE_5035_length_104762_cov_45.917507.16 or evm.model.NODE_6224_length_2853_cov_22.218016.1 or evm.model.NODE_799_length_13273_cov_30.081217.6 or evm.model.NODE_992_length_13042_cov_28.418264.2

101. glycerol-3-phosphate: acyl-coa acyltransferase (16:1)
   Glycerol 3-phosphate + 2 H+ + (9Z)-hexadecenoyl-CoA => CoA + hexadecenoyl-glycerol-3-phosphate  (H)
   Genes: NSV4U003861.m.20635 or evm.model.NODE_13329_length_8810_cov_35.548580.1 or evm.model.NODE_9573_length_63558_cov_31.496885.7 or evm.model.NODE_9573_length_63558_cov_31.496885.8

102. hexadecenoyl-CoA hydrolase
   H+ + H2O + (9Z)-hexadecenoyl-CoA => CoA + Hexadecenoate (16:1(9Z))  (H)
   Genes: NSV4U003258.m.19722

103. omega-6 desaturase
   Oxidized ferredoxin + Hexadecenoate (16:1(9Z)) + 4 NADPH + O2 => Reduced ferredoxin + 2 H2O + 4 NADP+ + hexadecadienoate  (H)

104. long-chain-CoA synthetase (16:2)
   ATP + CoA + hexadecadienoate => AMP + H+ + Diphosphate + Hexadecadienoyl-CoA  (H)
   Genes: NSV4U000284.m.14424 or NSV4U000397.m.14662 or NSV4U000397.m.14665 or NSV4U000607.m.15090 or NSV4U001001.m.15786 or NSV4U001514.m.16816 or NSV4U006958.m.24987 or NSV4U007031.m.25093 or NSV4U007208.m.25324 or NSV4U023533.m.42427 or evm.model.NODE_19954_length_56719_cov_39.322945.13 or evm.model.NODE_25114_length_134913_cov_26.304485.26 or evm.model.NODE_3885_length_7721_cov_39.424686.2 or evm.model.NODE_5035_length_104762_cov_45.917507.16 or evm.model.NODE_6224_length_2853_cov_22.218016.1 or evm.model.NODE_799_length_13273_cov_30.081217.6 or evm.model.NODE_992_length_13042_cov_28.418264.2

105. glycerol-3-phosphate: acyl-coa acyltransferase (16:2)
   Glycerol 3-phosphate + Hexadecadienoyl-CoA => CoA + hexadecadienoyl-glycerol-3-phosphate  (H)
   Genes: NSV4U003861.m.20635 or evm.model.NODE_13329_length_8810_cov_35.548580.1 or evm.model.NODE_9573_length_63558_cov_31.496885.7 or evm.model.NODE_9573_length_63558_cov_31.496885.8

106. hexadecadicenoyl-CoA hydrolase
   H2O + Hexadecadienoyl-CoA => CoA + H+ + hexadecadienoate  (H)
   Genes: NSV4U003258.m.19722

107. glycerol-3-phosphate: acyl-coa acyltransferase (18:1(11Z))
   Glycerol 3-phosphate + (11Z)-octadecenoyl-coa => octadecenoyl-glycerol-3-phosphate + CoA  (H)
   Genes: NSV4U003861.m.20635 or evm.model.NODE_13329_length_8810_cov_35.548580.1 or evm.model.NODE_9573_length_63558_cov_31.496885.7 or evm.model.NODE_9573_length_63558_cov_31.496885.8

108. glycerol-3-phosphate: acyl-coa acyltransferase (18:2)
   Glycerol 3-phosphate + linoleic coenzyme A => CoA + linolenoyl-glycerol-3-phosphate  (H)
   Genes: NSV4U003861.m.20635 or evm.model.NODE_13329_length_8810_cov_35.548580.1 or evm.model.NODE_9573_length_63558_cov_31.496885.7 or evm.model.NODE_9573_length_63558_cov_31.496885.8

109. long-chain acyl-CoA synthetase (18:1(11Z))
   ATP + CoA + octadecenoate (18:1(11Z)) => AMP + H+ + Diphosphate + (11Z)-octadecenoyl-coa  (H)
   Genes: NSV4U000284.m.14424

110. octadecenoyl(11Z)-CoA hydrolase
   H2O + (11Z)-octadecenoyl-coa => CoA + H+ + octadecenoate (18:1(11Z))  (H)
   Genes: NSV4U003258.m.19722

111. Linoleic acid:CoA ligase (AMP-forming)
   ATP + CoA + linoleic acid (all cis C18:2) n-6 => AMP + H+ + Diphosphate + linoleic coenzyme A  (H)
   Genes: NSV4U000284.m.14424

112. linoleoyl-CoA hydrolase
   H2O + linoleic coenzyme A => CoA + H+ + linoleic acid (all cis C18:2) n-6  (H)
   Genes: NSV4U003258.m.19722